# Sulfur cycle - Psychromonas sp. CNPT3
KEGG pathway psy01320
Organism: Psychromonas sp. CNPT3 (Prokaryotes > Bacteria > other Gammaproteobacteria > Psychromonas)
The steps and any description are KEGG's general ones. This genome's genes are matched to them by orthology.
Class: Pathway map

[Reactions]
* Hydrogen sulfide => L-Cysteine. O-Acetyl-L-serine + Hydrogen sulfide <=> L-Cysteine + Acetate (R00897, EC 2.5.1.47). Catalysed by cysteine synthase: PCNPT3_07105.

[Modules complete in this genome]
* Cysteine biosynthesis, serine => cysteine (M00021)
